Pyrimidine catabolism in Staphylococcus aureus M1076
Subsystem of AGORA2 Staphylococcus aureus M1076, a genome-scale metabolic model of Staphylococcus aureus M1076, version 2.01. It holds 10 reactions and 4 genes.

reaction | equation | compartment | EC | gene rule | PMID
DCMP Deaminase | dCMP + H2O + H+ <=> dUMP + Ammonium | cytosol | 3.5.4.12 | U5I_RS09825 | -
5-Nucleotidase (dUMP) | dUMP + H2O => Deoxyuridine + phosphate | cytosol | 3.1.3.5, 3.1.3.89 | U5I_RS15550 | -
5-Nucleotidase (UMP) | H2O + UMP => phosphate + Uridine | cytosol | 3.1.3.5 | U5I_RS15550 | -
Pyrimidine-Nucleoside Phosphorylase (Uracil) | phosphate + Uridine <=> alpha-D-Ribose 1-phosphate + uracil | cytosol | 2.4.2.2, 2.4.2.3 | U5I_RS12595 | -
pyrimidine nucleoside phosphorylase cytosine | cytosine + alpha-D-Ribose 1-phosphate <=> Cytidine + phosphate | cytosol | 2.4.2.2 | U5I_RS12595 | -
Cytidine Deaminase | Cytidine + H2O + H+ => Ammonium + Uridine | cytosol | 3.5.4.5 | U5I_RS09725 | -
5-Nucleotidase (dCMP) | dCMP + H2O => Deoxycytidine + phosphate | cytosol | 3.1.3.5, 3.1.3.89 | U5I_RS15550 | -
Deoxycytidine Deaminase | Deoxycytidine + H2O + H+ => Deoxyuridine + Ammonium | cytosol | 3.5.4.5 | U5I_RS09725 | -
5-Nucleotidase (CMP) | CMP + H2O => Cytidine + phosphate | cytosol | 3.1.3.5, 3.1.3.91 | U5I_RS15550 | -
5-Nucleotidase (dTMP) | dTMP + H2O => phosphate + Thymidine | cytosol | 3.1.3.35, 3.1.3.5, 3.1.3.89 | U5I_RS15550 | -

Genes: U5I_RS09725, U5I_RS09825, U5I_RS15550, U5I_RS12595